One subsystem of blankName (saracardoso/Metabolic_Models), a genome-scale metabolic model of Homo sapiens: 6 reactions and 13 genes.

reaction | equation | compartment | EC | gene rule | PMID
MAR06509 | FAD + H2O → AMP + FMN + 2 H+ | cytosol | 3.6.1.9, 3.6.1.18 | ENPP3 or ENPP1 | 11579996, 11946484, 1315502, 5636362, 8881717, 9211338 Closed in the default model.
MAR06507 | FMN + H2O → Pi + riboflavin | cytosol | 3.1.3.2 | ACP3 or ACP5 or ACP4 or ACP1 or PXYLP1 or ACP6 or ACP7 | 12623014, 14630025 Closed in the default model.
MAR06506 | ATP + riboflavin → ADP + FMN + H+ | cytosol | 2.7.1.26 | RFK | 12623014, 14630025
MAR06508 | ATP + FMN + H+ → FAD + PPi | cytosol | 2.7.7.2 | FLAD1 or LENEP | 16643857, 2157358, 6298797
MAR06510 | FAD + H+ + NADH → FADH2 + NAD+ | cytosol | 1.5.1.38 | - | 10620517 Closed in the default model.
MAR06511 | FAD + H+ + NADPH → FADH2 + NADP+ | cytosol | 1.5.1.30 | BLVRB | 10620517 Closed in the default model.

Genes: RFK, ACP3, ACP5, ACP4, ACP1, PXYLP1, ACP6, ACP7, FLAD1, LENEP, ENPP3, ENPP1, BLVRB

Subsystem: Riboflavin metabolism